One subsystem of 1950516.0 (lanl/friendlyNets), a genome-scale metabolic model of Bacteroidales bacterium UBA3764: 10 reactions and 16 genes.
The model file names no subsystems; reactions are grouped by the subsystem or pathway that their identifiers have in BiGG, VMH, KEGG or MetaCyc, so a group may be only a fragment of its pathway.

1. Trehalose-6-phosphate phosphohydrolase, EC 3.1.3.12
   Trehalose 6-phosphate + H2O → Phosphate + TRHL  (cytosol)
   Genes: MDA3824172.1

2. alpha,alpha-Trehalose:orthophosphate beta-D-glucosyltransferase, EC 2.4.1.64
   TRHL + Phosphate ⇌ beta-D-Glucose 1-phosphate + D-Glucose  (cytosol)
   Genes: MDA3823898.1

3. Amylomaltase (maltotetraose), EC 2.4.1.25, 2.4.1.8, 3.2.1.20
   Maltose + Maltotetraose ⇌ D-Glucose + Maltopentaose  (cytosol)
   Genes: MDA3824108.1

4. Maltose:phosphate 1-beta-D-glucosyltransferase, EC 2.4.1.8
   Phosphate + Maltose ⇌ D-Glucose + beta-D-Glucose 1-phosphate  (cytosol)
   Genes: MDA3823898.1 or MDA3824313.1 or MDA3822625.1 or MDA3823230.1

5. Amylomaltase (maltopentaose), EC 2.4.1.25, 2.4.1.8, 3.2.1.20
   Maltose + Maltopentaose ⇌ Maltohexaose + D-Glucose  (cytosol)
   Genes: MDA3824108.1

6. Amylomaltase (maltotriose), EC 2.4.1.25, 2.4.1.8, 3.2.1.20
   Amylotriose + Maltose ⇌ D-Glucose + Maltotetraose  (cytosol)
   Genes: MDA3824108.1

7. Maltodextrin glucosidase (maltotriose), EC 2.4.1.8, 3.2.1.20
   H2O + Amylotriose ⇌ D-Glucose + Maltose  (cytosol)
   Genes: MDA3822001.1 or MDA3824023.1 or MDA3821205.1

8. cellobiose:phosphate alpha-D-glucosyltransferase, EC 2.4.1.20
   Phosphate + CELB ⇌ D-Glucose + Glucose-1-phosphate  (cytosol)
   Genes: MDA3823926.1

9. maltose glucohydrolase, EC 3.2.1.20
   Maltose + H2O → 2 D-Glucose  (cytosol)
   Genes: MDA3822001.1 or MDA3824023.1 or MDA3821205.1 or MDA3824070.1

10. cellobiose glucohydrolase, EC 3.2.1.21, 3.2.1.74
   CELB + H2O → 2 D-Glucose  (cytosol)
   Genes: MDA3821091.1 or MDA3822967.1 or MDA3822707.1 or MDA3821273.1 or MDA3823423.1

Subsystem: Starch and sucrose metabolism